Fischerella-sp-NIES-3754 (paromita98/RECONSTRUCTION-OF-GENOME-SCALE-METABOLIC-MODEL): 4-oxopentanoate degradation
Organism: an organism or community that the file does not name
21 reactions.

reaction | equation | compartment | EC | gene rule | PMID
Succinyl-CoA:acetyl-CoA C-acyltransferase | CoA + 3-Oxoadipyl-CoA => Acetyl-CoA + Succinyl-CoA | cytosol | 2.3.1.9, 2.3.1.16 | - | -
acetyl-CoA:propanoyl-CoA 2-C-acetyltransferase | Acetyl-CoA + Propionyl-CoA <=> CoA + 2-Methylacetoacetyl-CoA | cytosol | 2.3.1.9, 2.3.1.16 | - | -
butanoyl-CoA:acetyl-CoA C-butanoyltransferase | Acetyl-CoA + Butyryl-CoA <=> CoA + 3-Oxohexanoyl-CoA | cytosol | 2.3.1.9, 2.3.1.16 | - | -
Octanoyl-CoA:acetyl-CoA C-acyltransferase | Acetyl-CoA + Octanoyl-CoA <=> CoA + 3-Oxodecanoyl-CoA | cytosol | 2.3.1.9, 2.3.1.16 | - | -
myristoyl-CoA:acetylCoA C-myristoyltransferase | Acetyl-CoA + Myristoyl-CoA <=> CoA + 3-Oxopalmitoyl-CoA | cytosol | 2.3.1.9, 2.3.1.16 | - | -
Decanoyl-CoA:acetyl-CoA C-acyltransferase | Acetyl-CoA + Decanoyl-CoA <=> CoA + 3-Oxododecanoyl-CoA | cytosol | 2.3.1.9, 2.3.1.16 | - | -
Hexanoyl-CoA:acetyl-CoA C-acyltransferase | Acetyl-CoA + Hexanoyl-CoA <=> CoA + 3-Oxooctanoyl-CoA | cytosol | 2.3.1.9, 2.3.1.16 | - | -
rxn03796 | CoA + Benzoyl acetyl-CoA <=> H+ + Acetyl-CoA + Benzoyl-CoA | cytosol | 2.3.1.9, 2.3.1.16 | - | -
Acyl-CoA:acetyl-CoA C-acyltransferase | Acetyl-CoA + Acyl-CoA <=> CoA + 3-Oxoacyl-CoA | cytosol | 2.3.1.9, 2.3.1.16 | - | -
Lauroyl-CoA:acetyl-CoA C-acyltransferase | Acetyl-CoA + Lauroyl-CoA <=> CoA + 3-Oxotetradecanoyl-CoA | cytosol | 2.3.1.9, 2.3.1.16 | - | -
rxn07681 | Acetyl-CoA + OPC6-CoA <=> CoA + 3-Oxo-OPC8-CoA | cytosol | 2.3.1.9, 2.3.1.16 | - | -
rxn07685 | Acetyl-CoA + OPC4-CoA <=> CoA + 3-Oxo-OPC6-CoA | cytosol | 2.3.1.9, 2.3.1.16 | - | -
rxn07689 | Acetyl-CoA + (+)-7-Isojasmonic acid CoA <=> CoA + 3-Oxo-OPC4-CoA | cytosol | 2.3.1.9, 2.3.1.16 | - | -
rxn07727 | Acetyl-CoA + (4Z,7Z,10Z,13Z,16Z,19Z)-Docosahexaenoyl-CoA <=> CoA + (6Z,9Z,12Z,15Z,18Z,21Z)-3-Oxotetracosahexa-6,9,12,15,18,21-enoyl-CoA | cytosol | 2.3.1.9, 2.3.1.16 | - | -
rxn07743 | Acetyl-CoA + (4Z,7Z,10Z,13Z,16Z)-Docosapentaenoyl-CoA <=> CoA + (6Z,9Z,12Z,15Z,18Z)-3-Oxotetracosapenta-6,9,12,15,18-enoyl-CoA | cytosol | 2.3.1.9, 2.3.1.16 | - | -
7-methyl-3-oxo-6-octenoyl-CoA:acetyl-CoA C-acyltransferase | CoA + 7-Methyl-3-oxo-6-octenoyl-CoA <=> Acetyl-CoA + 5-Methylhex-4-enoyl-CoA | cytosol | 2.3.1.9, 2.3.1.16 | - | -
3-methylcrotonyl-CoA:acetyl-CoA C-acyltransferase | CoA + 5-Methyl-3-oxo-4-hexenoyl-CoA <=> H+ + Acetyl-CoA + Dimethylacryloyl-CoA | cytosol | 2.3.1.9, 2.3.1.16 | - | -
Butanoate:CoA ligase (AMP-forming) | ATP + CoA + Butyrate => PPi + H+ + AMP + Butyryl-CoA | cytosol | 6.2.1.3 | - | -
acetyl-CoA C-acyltransferase, putative / 3-ketoacyl-CoA thiolase, putative | CoA + 3alpha,7alpha-Dihydroxy-5beta-24-oxocholestanoyl-CoA => Propionyl-CoA + Chenodeoxyglycocholoyl-CoA | cytosol | 2.3.1.9, 2.3.1.16 | - | -
(S)-3-Hydroxybutanoyl-CoA:NADP+ oxidoreductase | 2 H+ + NADPH + Acetoacetyl-CoA => NADP + 3-Hydroxybutanoyl-CoA | cytosol | 1.1.1.157 | - | -
3-ketoacyl-CoA thiolase | CoA + 3-Oxostearoyl-CoA => H+ + Acetyl-CoA + Palmitoyl-CoA | cytosol | 2.3.1.9, 2.3.1.16 | - | -